Pathway: Metabolic pathways - Ketogulonicigenium robustum (part 1 of 6)
KEGG pathway kro01100
Organism: Ketogulonicigenium robustum (Prokaryotes > Bacteria > Alphaproteobacteria > Ketogulonicigenium)
Genes are placed on KEGG's reference pathway by orthology. The organism may not use every step.
Class: Pathway map

Fatty acid biosynthesis, elongation (module M00083, complete in this genome)
1. Acetyl-[acyl-carrier protein] + Malonyl-[acyl-carrier protein] <=> Acetoacetyl-[acp]. Acetyl-[acyl-carrier protein] + Malonyl-[acyl-carrier protein] <=> Acetoacetyl-[acp] + CO2 + Acyl-carrier protein (R04355, EC 2.3.1.179, 2.3.1.41). Catalysed by 3-oxoacyl-[acyl-carrier-protein] synthase I: fabB (BVG79_00119); 3-oxoacyl-[acyl-carrier-protein] synthase II: fabF (BVG79_00909).
2. Acetoacetyl-[acp] <=> (3R)-3-Hydroxybutanoyl-[acyl-carrier protein]. (3R)-3-Hydroxybutanoyl-[acyl-carrier protein] + NADP+ <=> Acetoacetyl-[acp] + NADPH + H+ (R04533, EC 1.1.1.100). Catalysed by 3-oxoacyl-[acyl-carrier protein] reductase: fabG (BVG79_00907), fabG (BVG79_02240).
3. (3R)-3-Hydroxybutanoyl-[acyl-carrier protein] <=> But-2-enoyl-[acyl-carrier protein]. (3R)-3-Hydroxybutanoyl-[acyl-carrier protein] <=> But-2-enoyl-[acyl-carrier protein] + H2O (R04428, EC 4.2.1.59). Catalysed by 3-hydroxyacyl-[acyl-carrier protein] dehydratase / trans-2-decenoyl-[acyl-carrier protein] isomerase: fabA (BVG79_00120); 3-hydroxyacyl-[acyl-carrier-protein] dehydratase: fabZ (BVG79_01002).
4. But-2-enoyl-[acyl-carrier protein] <=> Butyryl-[acp]. Butyryl-[acp] + NAD+ <=> But-2-enoyl-[acyl-carrier protein] + NADH + H+ (R04429, EC 1.3.1.9). Catalysed by enoyl-[acyl-carrier protein] reductase I: fabI (BVG79_00118), fabI (BVG79_00872). Alternatively: Butyryl-[acp] + NADP+ <=> But-2-enoyl-[acyl-carrier protein] + NADPH + H+ (R04430, EC 1.3.1.10). Catalysed by enoyl-[acyl-carrier protein] reductase I: fabI.
5. Butyryl-[acp] + Malonyl-[acyl-carrier protein] <=> 3-Oxohexanoyl-[acp]. Butyryl-[acp] + Malonyl-[acyl-carrier protein] <=> 3-Oxohexanoyl-[acp] + CO2 + Acyl-carrier protein (R04952, EC 2.3.1.179, 2.3.1.41). Catalysed by 3-oxoacyl-[acyl-carrier-protein] synthase I: fabB; 3-oxoacyl-[acyl-carrier-protein] synthase II: fabF.
6. 3-Oxohexanoyl-[acp] <=> (3R)-3-Hydroxyhexanoyl-[acyl-carrier protein]. (3R)-3-Hydroxyhexanoyl-[acyl-carrier protein] + NADP+ <=> 3-Oxohexanoyl-[acp] + NADPH + H+ (R04953, EC 1.1.1.100). Catalysed by 3-oxoacyl-[acyl-carrier protein] reductase: fabG.
7. (3R)-3-Hydroxyhexanoyl-[acyl-carrier protein] <=> trans-Hex-2-enoyl-[acp]. (3R)-3-Hydroxyhexanoyl-[acyl-carrier protein] <=> trans-Hex-2-enoyl-[acp] + H2O (R04954, EC 4.2.1.59). Catalysed by 3-hydroxyacyl-[acyl-carrier protein] dehydratase / trans-2-decenoyl-[acyl-carrier protein] isomerase: fabA; 3-hydroxyacyl-[acyl-carrier-protein] dehydratase: fabZ.
8. trans-Hex-2-enoyl-[acp] <=> Hexanoyl-[acp]. Hexanoyl-[acp] + NAD+ <=> trans-Hex-2-enoyl-[acp] + NADH + H+ (R04955, EC 1.3.1.9). Catalysed by enoyl-[acyl-carrier protein] reductase I: fabI. Alternatively: Hexanoyl-[acp] + NADP+ <=> trans-Hex-2-enoyl-[acp] + NADPH + H+ (R04956, EC 1.3.1.10). Catalysed by enoyl-[acyl-carrier protein] reductase I: fabI.
9. Hexanoyl-[acp] + Malonyl-[acyl-carrier protein] <=> 3-Oxooctanoyl-[acp]. Hexanoyl-[acp] + Malonyl-[acyl-carrier protein] <=> 3-Oxooctanoyl-[acp] + CO2 + Acyl-carrier protein (R04957, EC 2.3.1.179, 2.3.1.41). Catalysed by 3-oxoacyl-[acyl-carrier-protein] synthase I: fabB; 3-oxoacyl-[acyl-carrier-protein] synthase II: fabF.
10. 3-Oxooctanoyl-[acp] <=> (3R)-3-Hydroxyoctanoyl-[acyl-carrier protein]. (3R)-3-Hydroxyoctanoyl-[acyl-carrier protein] + NADP+ <=> 3-Oxooctanoyl-[acp] + NADPH + H+ (R04536, EC 1.1.1.100). Catalysed by 3-oxoacyl-[acyl-carrier protein] reductase: fabG.
11. (3R)-3-Hydroxyoctanoyl-[acyl-carrier protein] <=> trans-Oct-2-enoyl-[acp]. (3R)-3-Hydroxyoctanoyl-[acyl-carrier protein] <=> trans-Oct-2-enoyl-[acp] + H2O (R04537, EC 4.2.1.59). Catalysed by 3-hydroxyacyl-[acyl-carrier protein] dehydratase / trans-2-decenoyl-[acyl-carrier protein] isomerase: fabA; 3-hydroxyacyl-[acyl-carrier-protein] dehydratase: fabZ.
12. trans-Oct-2-enoyl-[acp] <=> Octanoyl-[acp]. Octanoyl-[acp] + NAD+ <=> trans-Oct-2-enoyl-[acp] + NADH + H+ (R04958, EC 1.3.1.9). Catalysed by enoyl-[acyl-carrier protein] reductase I: fabI. Alternatively: Octanoyl-[acp] + NADP+ <=> trans-Oct-2-enoyl-[acp] + NADPH + H+ (R04959, EC 1.3.1.10). Catalysed by enoyl-[acyl-carrier protein] reductase I: fabI.
13. Octanoyl-[acp] + Malonyl-[acyl-carrier protein] <=> 3-Oxodecanoyl-[acp]. Octanoyl-[acp] + Malonyl-[acyl-carrier protein] <=> 3-Oxodecanoyl-[acp] + CO2 + Acyl-carrier protein (R04960, EC 2.3.1.179, 2.3.1.41). Catalysed by 3-oxoacyl-[acyl-carrier-protein] synthase I: fabB; 3-oxoacyl-[acyl-carrier-protein] synthase II: fabF.
14. 3-Oxodecanoyl-[acp] <=> (3R)-3-Hydroxydecanoyl-[acyl-carrier protein]. (3R)-3-Hydroxydecanoyl-[acyl-carrier protein] + NADP+ <=> 3-Oxodecanoyl-[acp] + NADPH (R04534, EC 1.1.1.100). Catalysed by 3-oxoacyl-[acyl-carrier protein] reductase: fabG.
15. (3R)-3-Hydroxydecanoyl-[acyl-carrier protein] <=> trans-Dec-2-enoyl-[acp]. (3R)-3-Hydroxydecanoyl-[acyl-carrier protein] <=> trans-Dec-2-enoyl-[acp] + H2O (R04535, EC 4.2.1.59). Catalysed by 3-hydroxyacyl-[acyl-carrier protein] dehydratase / trans-2-decenoyl-[acyl-carrier protein] isomerase: fabA; 3-hydroxyacyl-[acyl-carrier-protein] dehydratase: fabZ.
16. trans-Dec-2-enoyl-[acp] <=> Decanoyl-[acp]. Decanoyl-[acp] + NAD+ <=> trans-Dec-2-enoyl-[acp] + NADH + H+ (R04961, EC 1.3.1.9). Catalysed by enoyl-[acyl-carrier protein] reductase I: fabI. Alternatively: Decanoyl-[acp] + NADP+ <=> trans-Dec-2-enoyl-[acp] + NADPH + H+ (R04962, EC 1.3.1.10). Catalysed by enoyl-[acyl-carrier protein] reductase I: fabI.
17. Decanoyl-[acp] + Malonyl-[acyl-carrier protein] <=> 3-Oxododecanoyl-[acp]. Decanoyl-[acp] + Malonyl-[acyl-carrier protein] <=> 3-Oxododecanoyl-[acp] + CO2 + Acyl-carrier protein (R04963, EC 2.3.1.179, 2.3.1.41). Catalysed by 3-oxoacyl-[acyl-carrier-protein] synthase I: fabB; 3-oxoacyl-[acyl-carrier-protein] synthase II: fabF.
18. 3-Oxododecanoyl-[acp] <=> (3R)-3-Hydroxydodecanoyl-[acyl-carrier protein]. (3R)-3-Hydroxydodecanoyl-[acyl-carrier protein] + NADP+ <=> 3-Oxododecanoyl-[acp] + NADPH + H+ (R04964, EC 1.1.1.100). Catalysed by 3-oxoacyl-[acyl-carrier protein] reductase: fabG.
19. (3R)-3-Hydroxydodecanoyl-[acyl-carrier protein] <=> trans-Dodec-2-enoyl-[acp]. (3R)-3-Hydroxydodecanoyl-[acyl-carrier protein] <=> trans-Dodec-2-enoyl-[acp] + H2O (R04965, EC 4.2.1.59). Catalysed by 3-hydroxyacyl-[acyl-carrier protein] dehydratase / trans-2-decenoyl-[acyl-carrier protein] isomerase: fabA; 3-hydroxyacyl-[acyl-carrier-protein] dehydratase: fabZ.
20. trans-Dodec-2-enoyl-[acp] <=> Dodecanoyl-[acyl-carrier protein]. Dodecanoyl-[acyl-carrier protein] + NAD+ <=> trans-Dodec-2-enoyl-[acp] + NADH + H+ (R04724, EC 1.3.1.9). Catalysed by enoyl-[acyl-carrier protein] reductase I: fabI. Alternatively: Dodecanoyl-[acyl-carrier protein] + NADP+ <=> trans-Dodec-2-enoyl-[acp] + NADPH + H+ (R04725, EC 1.3.1.10). Catalysed by enoyl-[acyl-carrier protein] reductase I: fabI.
21. Dodecanoyl-[acyl-carrier protein] + Malonyl-[acyl-carrier protein] <=> 3-Oxotetradecanoyl-[acp]. Dodecanoyl-[acyl-carrier protein] + Malonyl-[acyl-carrier protein] <=> 3-Oxotetradecanoyl-[acp] + CO2 + Acyl-carrier protein (R04726, EC 2.3.1.179, 2.3.1.41). Catalysed by 3-oxoacyl-[acyl-carrier-protein] synthase I: fabB; 3-oxoacyl-[acyl-carrier-protein] synthase II: fabF.
22. 3-Oxotetradecanoyl-[acp] <=> (3R)-3-Hydroxytetradecanoyl-[acyl-carrier protein]. (3R)-3-Hydroxytetradecanoyl-[acyl-carrier protein] + NADP+ <=> 3-Oxotetradecanoyl-[acp] + NADPH + H+ (R04566, EC 1.1.1.100). Catalysed by 3-oxoacyl-[acyl-carrier protein] reductase: fabG.
23. (3R)-3-Hydroxytetradecanoyl-[acyl-carrier protein] <=> trans-Tetradec-2-enoyl-[acp]. (3R)-3-Hydroxytetradecanoyl-[acyl-carrier protein] <=> trans-Tetradec-2-enoyl-[acp] + H2O (R04568, EC 4.2.1.59). Catalysed by 3-hydroxyacyl-[acyl-carrier protein] dehydratase / trans-2-decenoyl-[acyl-carrier protein] isomerase: fabA; 3-hydroxyacyl-[acyl-carrier-protein] dehydratase: fabZ.
24. trans-Tetradec-2-enoyl-[acp] <=> Tetradecanoyl-[acp]. Tetradecanoyl-[acp] + NAD+ <=> trans-Tetradec-2-enoyl-[acp] + NADH + H+ (R04966, EC 1.3.1.9). Catalysed by enoyl-[acyl-carrier protein] reductase I: fabI. Alternatively: Tetradecanoyl-[acp] + NADP+ <=> trans-Tetradec-2-enoyl-[acp] + NADPH + H+ (R04967, EC 1.3.1.10). Catalysed by enoyl-[acyl-carrier protein] reductase I: fabI.
25. Tetradecanoyl-[acp] + Malonyl-[acyl-carrier protein] <=> 3-Oxohexadecanoyl-[acp]. Tetradecanoyl-[acp] + Malonyl-[acyl-carrier protein] <=> 3-Oxohexadecanoyl-[acp] + CO2 + Acyl-carrier protein (R04968, EC 2.3.1.179, 2.3.1.41). Catalysed by 3-oxoacyl-[acyl-carrier-protein] synthase I: fabB; 3-oxoacyl-[acyl-carrier-protein] synthase II: fabF.
26. 3-Oxohexadecanoyl-[acp] <=> (3R)-3-Hydroxypalmitoyl-[acyl-carrier protein]. (3R)-3-Hydroxypalmitoyl-[acyl-carrier protein] + NADP+ <=> 3-Oxohexadecanoyl-[acp] + NADPH + H+ (R04543, EC 1.1.1.100). Catalysed by 3-oxoacyl-[acyl-carrier protein] reductase: fabG.
27. (3R)-3-Hydroxypalmitoyl-[acyl-carrier protein] <=> trans-Hexadec-2-enoyl-[acp]. (3R)-3-Hydroxypalmitoyl-[acyl-carrier protein] <=> trans-Hexadec-2-enoyl-[acp] + H2O (R04544, EC 4.2.1.59). Catalysed by 3-hydroxyacyl-[acyl-carrier protein] dehydratase / trans-2-decenoyl-[acyl-carrier protein] isomerase: fabA; 3-hydroxyacyl-[acyl-carrier-protein] dehydratase: fabZ.
28. trans-Hexadec-2-enoyl-[acp] <=> Hexadecanoyl-[acp]. Hexadecanoyl-[acp] + NAD+ <=> trans-Hexadec-2-enoyl-[acp] + NADH + H+ (R04969, EC 1.3.1.9). Catalysed by enoyl-[acyl-carrier protein] reductase I: fabI. Alternatively: Hexadecanoyl-[acp] + NADP+ <=> trans-Hexadec-2-enoyl-[acp] + NADPH + H+ (R04970, EC 1.3.1.10). Catalysed by enoyl-[acyl-carrier protein] reductase I: fabI.

Pentose phosphate pathway (Pentose phosphate cycle) (module M00004, complete in this genome)
1. beta-D-Glucose 6-phosphate <=> D-Glucono-1,5-lactone 6-phosphate. beta-D-Glucose 6-phosphate + NADP+ <=> D-Glucono-1,5-lactone 6-phosphate + NADPH + H+ (R02736, EC 1.1.1.363, 1.1.1.49). Catalysed by glucose-6-phosphate 1-dehydrogenase: zwf (BVG79_01364). Alternatively: beta-D-Glucose 6-phosphate + NAD+ <=> D-Glucono-1,5-lactone 6-phosphate + NADH + H+ (R10907, EC 1.1.1.363). Catalysed by glucose-6-phosphate 1-dehydrogenase: zwf.
2. D-Glucono-1,5-lactone 6-phosphate <=> 6-Phospho-D-gluconate. D-Glucono-1,5-lactone 6-phosphate + H2O <=> 6-Phospho-D-gluconate (R02035, EC 3.1.1.31). Catalysed by 6-phosphogluconolactonase: pgl (BVG79_01363); 6-phosphogluconolactonase: pgl (BVG79_01959).
3. 6-Phospho-D-gluconate <=> D-Ribulose 5-phosphate. 6-Phospho-D-gluconate + NADP+ <=> D-Ribulose 5-phosphate + CO2 + NADPH + H+ (R01528, EC 1.1.1.44). Catalysed by 6-phosphogluconate dehydrogenase: gntZ (BVG79_00623). Alternatively: 6-Phospho-D-gluconate + NAD+ <=> D-Ribulose 5-phosphate + CO2 + NADH + H+ (R10221, EC 1.1.1.343). Catalysed by 6-phosphogluconate dehydrogenase: gntZ.
4. D-Ribulose 5-phosphate <=> D-Xylulose 5-phosphate (R01529, EC 5.1.3.1). Catalysed by ribulose-phosphate 3-epimerase: rpe (BVG79_02294).
5. From the product of step 3: D-Ribulose 5-phosphate <=> D-Ribose 5-phosphate. D-Ribose 5-phosphate <=> D-Ribulose 5-phosphate (R01056, EC 5.3.1.6). Catalysed by ribose 5-phosphate isomerase A: BVG79_00611.
6. D-Ribose 5-phosphate + D-Xylulose 5-phosphate <=> Sedoheptulose 7-phosphate + D-Glyceraldehyde 3-phosphate. Sedoheptulose 7-phosphate + D-Glyceraldehyde 3-phosphate <=> D-Ribose 5-phosphate + D-Xylulose 5-phosphate (R01641, EC 2.2.1.1). Catalysed by transketolase: tktA (BVG79_01724).
7. Sedoheptulose 7-phosphate + D-Glyceraldehyde 3-phosphate <=> D-Erythrose 4-phosphate + D-Fructose 6-phosphate (R08575, EC 2.2.1.2). Catalysed by transaldolase: talA (BVG79_01482).
8. D-Erythrose 4-phosphate + D-Xylulose 5-phosphate <=> D-Fructose 6-phosphate + D-Glyceraldehyde 3-phosphate. D-Fructose 6-phosphate + D-Glyceraldehyde 3-phosphate <=> D-Erythrose 4-phosphate + D-Xylulose 5-phosphate (R01067, EC 2.2.1.1). Catalysed by transketolase: tktA.
9. D-Fructose 6-phosphate <=> alpha-D-Glucose 6-phosphate. alpha-D-Glucose 6-phosphate <=> D-Fructose 6-phosphate (R13199, EC 5.3.1.9). Catalysed by glucose-6-phosphate isomerase: pgi (BVG79_01362).
10. alpha-D-Glucose 6-phosphate <=> beta-D-Glucose 6-phosphate (R02739, EC 5.3.1.9). Catalysed by glucose-6-phosphate isomerase: pgi.

Citrate cycle (TCA cycle, Krebs cycle) (module M00009, complete in this genome)
1. Acetyl-CoA + Oxaloacetate <=> Citrate. Citrate + CoA <=> Acetyl-CoA + H2O + Oxaloacetate (R00351, EC 2.3.3.1). Catalysed by citrate synthase: gltA (BVG79_01712).
2. Citrate <=> Isocitrate. Citrate <=> cis-Aconitate + H2O (R01325, EC 4.2.1.3). Catalysed by aconitate hydratase A / 2-methylisocitrate dehydratase: acnA (BVG79_01200). Then: Isocitrate <=> cis-Aconitate + H2O (R01900, EC 4.2.1.3). Catalysed by aconitate hydratase A / 2-methylisocitrate dehydratase: acnA. Alternatively: Citrate <=> Isocitrate (R01324, EC 4.2.1.3). Catalysed by aconitate hydratase A / 2-methylisocitrate dehydratase: acnA.
3. Isocitrate <=> 2-Oxoglutarate. Isocitrate + NADP+ <=> Oxalosuccinate + NADPH + H+ (R01899, EC 1.1.1.42). Catalysed by isocitrate dehydrogenase: icd (BVG79_01041). Then: Oxalosuccinate <=> 2-Oxoglutarate + CO2 (R00268, EC 1.1.1.42). Catalysed by isocitrate dehydrogenase: icd. Alternatively: Isocitrate + NADP+ <=> 2-Oxoglutarate + CO2 + NADPH + H+ (R00267, EC 1.1.1.42). Catalysed by isocitrate dehydrogenase: icd.
4. 2-Oxoglutarate + Enzyme N6-(lipoyl)lysine => [Dihydrolipoyllysine-residue succinyltransferase] S-succinyldihydrolipoyllysine. 2-Oxoglutarate + Thiamin diphosphate <=> 3-Carboxy-1-hydroxypropyl-ThPP + CO2 (R00621, EC 1.2.4.2). Catalysed by 2-oxoglutarate dehydrogenase E1 component: sucA (BVG79_00128). Then: 3-Carboxy-1-hydroxypropyl-ThPP + Enzyme N6-(lipoyl)lysine <=> [Dihydrolipoyllysine-residue succinyltransferase] S-succinyldihydrolipoyllysine + Thiamin diphosphate (R03316, EC 1.2.4.2). Catalysed by 2-oxoglutarate dehydrogenase E1 component: sucA. Alternatively: 2-Oxoglutarate + Enzyme N6-(lipoyl)lysine <=> [Dihydrolipoyllysine-residue succinyltransferase] S-succinyldihydrolipoyllysine + CO2 (R01700, EC 1.2.4.2). Catalysed by 2-oxoglutarate dehydrogenase E1 component: sucA.
5. [Dihydrolipoyllysine-residue succinyltransferase] S-succinyldihydrolipoyllysine => Succinyl-CoA + Enzyme N6-(dihydrolipoyl)lysine. Succinyl-CoA + Enzyme N6-(dihydrolipoyl)lysine <=> CoA + [Dihydrolipoyllysine-residue succinyltransferase] S-succinyldihydrolipoyllysine (R02570, EC 2.3.1.61). Catalysed by 2-oxoglutarate dehydrogenase E2 component (dihydrolipoamide succinyltransferase): sucB (BVG79_00127).
6. Enzyme N6-(dihydrolipoyl)lysine <=> Enzyme N6-(lipoyl)lysine. Enzyme N6-(dihydrolipoyl)lysine + NAD+ <=> Enzyme N6-(lipoyl)lysine + NADH + H+ (R07618, EC 1.8.1.4). Catalysed by dihydrolipoyl dehydrogenase: lpdA (BVG79_00125), pdhD (BVG79_01565).
7. Succinyl-CoA <=> Succinate. ATP + Succinate + CoA <=> ADP + Orthophosphate + Succinyl-CoA (R00405, EC 6.2.1.5). Catalysed by succinyl-CoA synthetase alpha subunit: sucD (BVG79_00129); succinyl-CoA synthetase beta subunit: sucC (BVG79_00130).
8. Succinate <=> Fumarate. Quinone + Succinate <=> Hydroquinone + Fumarate (R02164, EC 1.3.5.1). Catalysed by succinate dehydrogenase flavoprotein subunit: sdhA (BVG79_00135); succinate dehydrogenase iron-sulfur subunit: sdhB (BVG79_00139); succinate dehydrogenase cytochrome b subunit: sdhC (BVG79_00133); succinate dehydrogenase membrane anchor subunit: sdhD (BVG79_00134).
9. Fumarate <=> (S)-Malate. (S)-Malate <=> Fumarate + H2O (R01082, EC 4.2.1.2). Catalysed by fumarate hydratase, class II: fumC (BVG79_01357).
10. (S)-Malate <=> Oxaloacetate. (S)-Malate + NAD+ <=> Oxaloacetate + NADH + H+ (R00342, EC 1.1.1.37). Catalysed by malate dehydrogenase: mdh (BVG79_00132).

Valine/isoleucine biosynthesis, pyruvate => valine / 2-oxobutanoate => isoleucine (module M00019, complete in this genome)
1. Pyruvate <=> (S)-2-Acetolactate. (S)-2-Acetolactate + CO2 <=> 2 Pyruvate (R00226, EC 2.2.1.6). Catalysed by acetolactate synthase I/II/III large subunit: ilvB (BVG79_00945); acetolactate synthase I/III small subunit: ilvH (BVG79_00944).
2. (S)-2-Acetolactate <=> 3-Hydroxy-3-methyl-2-oxobutanoic acid (R05071, EC 1.1.1.86). Catalysed by ketol-acid reductoisomerase: ilvC (BVG79_00773).
3. 3-Hydroxy-3-methyl-2-oxobutanoic acid => (R)-2,3-Dihydroxy-3-methylbutanoate. (R)-2,3-Dihydroxy-3-methylbutanoate + NADP+ <=> 3-Hydroxy-3-methyl-2-oxobutanoic acid + NADPH + H+ (R04440, EC 1.1.1.86). Catalysed by ketol-acid reductoisomerase: ilvC.
* Alternative to steps 2-3: (S)-2-Acetolactate => (R)-2,3-Dihydroxy-3-methylbutanoate. (R)-2,3-Dihydroxy-3-methylbutanoate + NADP+ <=> (S)-2-Acetolactate + NADPH + H+ (R04439, EC 1.1.1.86). Catalysed by ketol-acid reductoisomerase: ilvC.
4. (R)-2,3-Dihydroxy-3-methylbutanoate <=> 3-Methyl-2-oxobutanoic acid. (R)-2,3-Dihydroxy-3-methylbutanoate <=> 3-Methyl-2-oxobutanoic acid + H2O (R04441, EC 4.2.1.9). Catalysed by dihydroxy-acid dehydratase: ilvD (BVG79_00308).
5. 3-Methyl-2-oxobutanoic acid <=> L-Valine. L-Valine + 2-Oxoglutarate <=> 3-Methyl-2-oxobutanoic acid + L-Glutamate (R01214, EC 2.6.1.42). Catalysed by branched-chain amino acid aminotransferase: ilvE (BVG79_02342), ilvE (BVG79_02384).
6. New starting compound: 2-Oxobutanoate <=> (S)-2-Aceto-2-hydroxybutanoate. Pyruvate + 2-Oxobutanoate <=> (S)-2-Aceto-2-hydroxybutanoate + CO2 (R08648, EC 2.2.1.6). Catalysed by acetolactate synthase I/II/III large subunit: ilvB; acetolactate synthase I/III small subunit: ilvH.
7. (S)-2-Aceto-2-hydroxybutanoate <=> (R)-3-Hydroxy-3-methyl-2-oxopentanoate (R05069, EC 1.1.1.86). Catalysed by ketol-acid reductoisomerase: ilvC.
8. (R)-3-Hydroxy-3-methyl-2-oxopentanoate => (R)-2,3-Dihydroxy-3-methylpentanoate. (R)-2,3-Dihydroxy-3-methylpentanoate + NADP+ <=> (R)-3-Hydroxy-3-methyl-2-oxopentanoate + NADPH + H+ (R05068, EC 1.1.1.86). Catalysed by ketol-acid reductoisomerase: ilvC.
9. (R)-2,3-Dihydroxy-3-methylpentanoate <=> (S)-3-Methyl-2-oxopentanoic acid. (R)-2,3-Dihydroxy-3-methylpentanoate <=> (S)-3-Methyl-2-oxopentanoic acid + H2O (R05070, EC 4.2.1.9). Catalysed by dihydroxy-acid dehydratase: ilvD.
10. (S)-3-Methyl-2-oxopentanoic acid <=> L-Isoleucine. L-Isoleucine + 2-Oxoglutarate <=> (S)-3-Methyl-2-oxopentanoic acid + L-Glutamate (R02199, EC 2.6.1.42). Catalysed by branched-chain amino acid aminotransferase: ilvE.

De novo purine biosynthesis, PRPP + glutamine => IMP (module M00048, complete in this genome)
1. 5-Phospho-alpha-D-ribose 1-diphosphate + L-Glutamine <=> 5-Phosphoribosylamine. 5-Phosphoribosylamine + Diphosphate + L-Glutamate <=> L-Glutamine + 5-Phospho-alpha-D-ribose 1-diphosphate + H2O (R01072, EC 2.4.2.14). Catalysed by amidophosphoribosyltransferase: purF (BVG79_00962).
2. 5-Phosphoribosylamine <=> 5'-Phosphoribosylglycinamide. ATP + 5-Phosphoribosylamine + Glycine <=> ADP + Orthophosphate + 5'-Phosphoribosylglycinamide (R04144, EC 6.3.4.13). Catalysed by phosphoribosylamine---glycine ligase: purD (BVG79_00561).
3. 5'-Phosphoribosylglycinamide <=> 5'-Phosphoribosyl-N-formylglycinamide. 10-Formyltetrahydrofolate + 5'-Phosphoribosylglycinamide <=> Tetrahydrofolate + 5'-Phosphoribosyl-N-formylglycinamide (R04325, EC 2.1.2.2). Catalysed by phosphoribosylglycinamide formyltransferase 1: purN (BVG79_00983).
4. 5'-Phosphoribosyl-N-formylglycinamide <=> 2-(Formamido)-N1-(5'-phosphoribosyl)acetamidine. ATP + 5'-Phosphoribosyl-N-formylglycinamide + L-Glutamine + H2O <=> ADP + Orthophosphate + 2-(Formamido)-N1-(5'-phosphoribosyl)acetamidine + L-Glutamate (R04463, EC 6.3.5.3). Catalysed by phosphoribosylformylglycinamidine synthase subunit PurS: purS (BVG79_00855); phosphoribosylformylglycinamidine synthase subunit PurQ / glutaminase: BVG79_00856; phosphoribosylformylglycinamidine synthase subunit PurL: purL (BVG79_01719).
5. 2-(Formamido)-N1-(5'-phosphoribosyl)acetamidine <=> Aminoimidazole ribotide. ATP + 2-(Formamido)-N1-(5'-phosphoribosyl)acetamidine <=> ADP + Orthophosphate + Aminoimidazole ribotide (R04208, EC 6.3.3.1). Catalysed by phosphoribosylformylglycinamidine cyclo-ligase: purM (BVG79_00982).
6. Aminoimidazole ribotide <=> 5-Carboxyamino-1-(5-phospho-D-ribosyl)imidazole. ATP + Aminoimidazole ribotide + HCO3- <=> ADP + Orthophosphate + 5-Carboxyamino-1-(5-phospho-D-ribosyl)imidazole (R07404, EC 6.3.4.18). Catalysed by 5-(carboxyamino)imidazole ribonucleotide synthase: purK (BVG79_00729).
7. 5-Carboxyamino-1-(5-phospho-D-ribosyl)imidazole <=> 1-(5-Phospho-D-ribosyl)-5-amino-4-imidazolecarboxylate (R07405, EC 5.4.99.18). Catalysed by 5-(carboxyamino)imidazole ribonucleotide mutase: purE (BVG79_00730).
8. 1-(5-Phospho-D-ribosyl)-5-amino-4-imidazolecarboxylate <=> 1-(5'-Phosphoribosyl)-5-amino-4-(N-succinocarboxamide)-imidazole. ATP + 1-(5-Phospho-D-ribosyl)-5-amino-4-imidazolecarboxylate + L-Aspartate <=> ADP + Orthophosphate + 1-(5'-Phosphoribosyl)-5-amino-4-(N-succinocarboxamide)-imidazole (R04591, EC 6.3.2.6). Catalysed by phosphoribosylaminoimidazole-succinocarboxamide synthase: purC (BVG79_00854).
9. 1-(5'-Phosphoribosyl)-5-amino-4-(N-succinocarboxamide)-imidazole <=> 1-(5'-Phosphoribosyl)-5-amino-4-imidazolecarboxamide. 1-(5'-Phosphoribosyl)-5-amino-4-(N-succinocarboxamide)-imidazole <=> Fumarate + 1-(5'-Phosphoribosyl)-5-amino-4-imidazolecarboxamide (R04559, EC 4.3.2.2). Catalysed by adenylosuccinate lyase: purB (BVG79_01860).
10. 1-(5'-Phosphoribosyl)-5-amino-4-imidazolecarboxamide <=> 1-(5'-Phosphoribosyl)-5-formamido-4-imidazolecarboxamide. 10-Formyltetrahydrofolate + 1-(5'-Phosphoribosyl)-5-amino-4-imidazolecarboxamide <=> Tetrahydrofolate + 1-(5'-Phosphoribosyl)-5-formamido-4-imidazolecarboxamide (R04560, EC 2.1.2.3). Catalysed by phosphoribosylaminoimidazolecarboxamide formyltransferase / IMP cyclohydrolase: purH (BVG79_02039).
11. 1-(5'-Phosphoribosyl)-5-formamido-4-imidazolecarboxamide <=> IMP. IMP + H2O <=> 1-(5'-Phosphoribosyl)-5-formamido-4-imidazolecarboxamide (R01127, EC 3.5.4.10). Catalysed by phosphoribosylaminoimidazolecarboxamide formyltransferase / IMP cyclohydrolase: purH.

Lysine biosynthesis, succinyl-DAP pathway, aspartate => lysine (module M00016, complete in this genome)
1. L-Aspartate <=> 4-Phospho-L-aspartate. ATP + L-Aspartate <=> ADP + 4-Phospho-L-aspartate (R00480, EC 2.7.2.4). Catalysed by aspartate kinase: lysC (BVG79_00192).
2. 4-Phospho-L-aspartate <=> L-Aspartate 4-semialdehyde. L-Aspartate 4-semialdehyde + Orthophosphate + NADP+ <=> 4-Phospho-L-aspartate + NADPH + H+ (R02291, EC 1.2.1.11). Catalysed by aspartate-semialdehyde dehydrogenase: asd (BVG79_00483).
3. L-Aspartate 4-semialdehyde <=> (2S,4S)-4-Hydroxy-2,3,4,5-tetrahydrodipicolinate. L-Aspartate 4-semialdehyde + Pyruvate <=> (2S,4S)-4-Hydroxy-2,3,4,5-tetrahydrodipicolinate + H2O (R10147, EC 4.3.3.7). Catalysed by 4-hydroxy-tetrahydrodipicolinate synthase: dapA (BVG79_00335).
4. (2S,4S)-4-Hydroxy-2,3,4,5-tetrahydrodipicolinate <=> 2,3,4,5-Tetrahydrodipicolinate. 2,3,4,5-Tetrahydrodipicolinate + NAD+ + H2O <=> (2S,4S)-4-Hydroxy-2,3,4,5-tetrahydrodipicolinate + NADH + H+ (R04198, EC 1.17.1.8). Catalysed by 4-hydroxy-tetrahydrodipicolinate reductase: dapB (BVG79_02435). Alternatively: 2,3,4,5-Tetrahydrodipicolinate + NADP+ + H2O <=> (2S,4S)-4-Hydroxy-2,3,4,5-tetrahydrodipicolinate + NADPH + H+ (R04199, EC 1.17.1.8). Catalysed by 4-hydroxy-tetrahydrodipicolinate reductase: dapB.
5. 2,3,4,5-Tetrahydrodipicolinate <=> N-Succinyl-2-L-amino-6-oxoheptanedioate. Succinyl-CoA + 2,3,4,5-Tetrahydrodipicolinate + H2O <=> CoA + N-Succinyl-2-L-amino-6-oxoheptanedioate (R04365, EC 2.3.1.117). Catalysed by 2,3,4,5-tetrahydropyridine-2,6-dicarboxylate N-succinyltransferase: dapD (BVG79_02245).
6. N-Succinyl-2-L-amino-6-oxoheptanedioate <=> N-Succinyl-LL-2,6-diaminoheptanedioate. N-Succinyl-LL-2,6-diaminoheptanedioate + 2-Oxoglutarate <=> N-Succinyl-2-L-amino-6-oxoheptanedioate + L-Glutamate (R04475, EC 2.6.1.17). Catalysed by acetylornithine/N-succinyldiaminopimelate aminotransferase: argD (BVG79_01795).
7. N-Succinyl-LL-2,6-diaminoheptanedioate <=> LL-2,6-Diaminoheptanedioate. N-Succinyl-LL-2,6-diaminoheptanedioate + H2O <=> Succinate + LL-2,6-Diaminoheptanedioate (R02734, EC 3.5.1.18). Catalysed by succinyl-diaminopimelate desuccinylase: dapE (BVG79_02242).
8. LL-2,6-Diaminoheptanedioate <=> meso-2,6-Diaminoheptanedioate (R02735, EC 5.1.1.7). Catalysed by diaminopimelate epimerase: dapF (BVG79_00174).
9. meso-2,6-Diaminoheptanedioate <=> L-Lysine. meso-2,6-Diaminoheptanedioate <=> L-Lysine + CO2 (R00451, EC 4.1.1.20). Catalysed by diaminopimelate decarboxylase: lysA (BVG79_00406).

C5 isoprenoid biosynthesis, non-mevalonate pathway (module M00096, complete in this genome)
1. D-Glyceraldehyde 3-phosphate + Pyruvate <=> 1-Deoxy-D-xylulose 5-phosphate. Pyruvate + D-Glyceraldehyde 3-phosphate <=> 1-Deoxy-D-xylulose 5-phosphate + CO2 (R05636, EC 2.2.1.7). Catalysed by 1-deoxy-D-xylulose-5-phosphate synthase: dxs (BVG79_00177).
2. 1-Deoxy-D-xylulose 5-phosphate <=> 2-C-Methyl-D-erythritol 4-phosphate. 2-C-Methyl-D-erythritol 4-phosphate + NADP+ <=> 1-Deoxy-D-xylulose 5-phosphate + NADPH + H+ (R05688, EC 1.1.1.267). Catalysed by 1-deoxy-D-xylulose-5-phosphate reductoisomerase: dxr (BVG79_00998).
3. 2-C-Methyl-D-erythritol 4-phosphate <=> 4-(Cytidine 5'-diphospho)-2-C-methyl-D-erythritol. 2-C-Methyl-D-erythritol 4-phosphate + CTP <=> 4-(Cytidine 5'-diphospho)-2-C-methyl-D-erythritol + Diphosphate (R05633, EC 2.7.7.60). Catalysed by 2-C-methyl-D-erythritol 4-phosphate cytidylyltransferase / 2-C-methyl-D-erythritol 2,4-cyclodiphosphate synthase: ispDF (BVG79_01304).
4. 4-(Cytidine 5'-diphospho)-2-C-methyl-D-erythritol <=> 2-Phospho-4-(cytidine 5'-diphospho)-2-C-methyl-D-erythritol. 4-(Cytidine 5'-diphospho)-2-C-methyl-D-erythritol + ATP <=> 2-Phospho-4-(cytidine 5'-diphospho)-2-C-methyl-D-erythritol + ADP (R05634, EC 2.7.1.148). Catalysed by 4-diphosphocytidyl-2-C-methyl-D-erythritol kinase: ispE (BVG79_00379).
5. 2-Phospho-4-(cytidine 5'-diphospho)-2-C-methyl-D-erythritol <=> 2-C-Methyl-D-erythritol 2,4-cyclodiphosphate. 2-Phospho-4-(cytidine 5'-diphospho)-2-C-methyl-D-erythritol <=> 2-C-Methyl-D-erythritol 2,4-cyclodiphosphate + CMP (R05637, EC 4.6.1.12). Catalysed by 2-C-methyl-D-erythritol 4-phosphate cytidylyltransferase / 2-C-methyl-D-erythritol 2,4-cyclodiphosphate synthase: ispDF.
6. 2-C-Methyl-D-erythritol 2,4-cyclodiphosphate <=> 1-Hydroxy-2-methyl-2-butenyl 4-diphosphate. 2-C-Methyl-D-erythritol 2,4-cyclodiphosphate + 2 Reduced ferredoxin <=> 1-Hydroxy-2-methyl-2-butenyl 4-diphosphate + H2O + 2 Oxidized ferredoxin (R08689, EC 1.17.7.1). Catalysed by (E)-4-hydroxy-3-methylbut-2-enyl-diphosphate synthase: gcpE (BVG79_00968). Alternatively: 1-Hydroxy-2-methyl-2-butenyl 4-diphosphate + H2O + Oxidized flavodoxin <=> 2-C-Methyl-D-erythritol 2,4-cyclodiphosphate + Reduced flavodoxin (R10859, EC 1.17.7.3). Catalysed by (E)-4-hydroxy-3-methylbut-2-enyl-diphosphate synthase: gcpE.
7. 1-Hydroxy-2-methyl-2-butenyl 4-diphosphate <=> Isopentenyl diphosphate. 1-Hydroxy-2-methyl-2-butenyl 4-diphosphate + 2 Reduced ferredoxin + 2 H+ <=> Isopentenyl diphosphate + 2 Oxidized ferredoxin + H2O (R05884, EC 1.17.7.4). Catalysed by 4-hydroxy-3-methylbut-2-en-1-yl diphosphate reductase: ispH (BVG79_00423).
8. Isopentenyl diphosphate <=> Dimethylallyl diphosphate (R01123, EC 5.3.3.2). Catalysed by isopentenyl-diphosphate Delta-isomerase: idi (BVG79_00334).

Deoxyribonucleotide biosynthesis, ADP/GDP/CDP/UDP => dATP/dGTP/dCTP/dUTP (module M00053, complete in this genome)
1. ADP <=> dADP. dADP + Thioredoxin disulfide + H2O <=> Thioredoxin + ADP (R02017, EC 1.17.4.1). Catalysed by ribonucleoside-diphosphate reductase alpha chain: nrdE (BVG79_01335); ribonucleoside-diphosphate reductase beta chain: nrdB (BVG79_01336).
2. dADP <=> dATP. ATP + dADP <=> ADP + dATP (R01137, EC 2.7.4.6). Catalysed by nucleoside-diphosphate kinase: ndk (BVG79_01370).
3. New starting compound: GDP <=> dGDP. dGDP + Thioredoxin disulfide + H2O <=> GDP + Thioredoxin (R02019, EC 1.17.4.1). Catalysed by ribonucleoside-diphosphate reductase alpha chain: nrdE; ribonucleoside-diphosphate reductase beta chain: nrdB.
4. dGDP <=> dGTP. ATP + dGDP <=> ADP + dGTP (R01857, EC 2.7.4.6). Catalysed by nucleoside-diphosphate kinase: ndk.
5. New starting compound: CDP <=> dCDP. dCDP + Thioredoxin disulfide + H2O <=> Thioredoxin + CDP (R02024, EC 1.17.4.1). Catalysed by ribonucleoside-diphosphate reductase alpha chain: nrdE; ribonucleoside-diphosphate reductase beta chain: nrdB.
6. dCDP <=> dCTP. ATP + dCDP <=> ADP + dCTP (R02326, EC 2.7.4.6). Catalysed by nucleoside-diphosphate kinase: ndk.
7. New starting compound: UDP <=> dUDP. dUDP + Thioredoxin disulfide + H2O <=> Thioredoxin + UDP (R02018, EC 1.17.4.1). Catalysed by ribonucleoside-diphosphate reductase alpha chain: nrdE; ribonucleoside-diphosphate reductase beta chain: nrdB.
8. dUDP <=> dUTP. ATP + dUDP <=> ADP + dUTP (R02331, EC 2.7.4.6). Catalysed by nucleoside-diphosphate kinase: ndk.

Gluconeogenesis, oxaloacetate => fructose-6P (module M00003, complete in this genome)
1. Oxaloacetate <=> Phosphoenolpyruvate. ATP + Oxaloacetate <=> ADP + Phosphoenolpyruvate + CO2 (R00341, EC 4.1.1.49). Catalysed by phosphoenolpyruvate carboxykinase (ATP): pckA (BVG79_00243).
2. Phosphoenolpyruvate <=> 2-Phospho-D-glycerate. 2-Phospho-D-glycerate <=> Phosphoenolpyruvate + H2O (R00658, EC 4.2.1.11). Catalysed by enolase 1/2/3: eno (BVG79_01708).
3. 2-Phospho-D-glycerate <=> 3-Phospho-D-glycerate (R01518, EC 5.4.2.12). Catalysed by 2,3-bisphosphoglycerate-independent phosphoglycerate mutase: gpmI (BVG79_02235).
4. 3-Phospho-D-glycerate <=> 3-Phospho-D-glyceroyl phosphate. ATP + 3-Phospho-D-glycerate <=> ADP + 3-Phospho-D-glyceroyl phosphate (R01512, EC 2.7.2.3). Catalysed by phosphoglycerate kinase: pgk (BVG79_00938).
5. 3-Phospho-D-glyceroyl phosphate <=> D-Glyceraldehyde 3-phosphate. D-Glyceraldehyde 3-phosphate + Orthophosphate + NAD+ <=> 3-Phospho-D-glyceroyl phosphate + NADH + H+ (R01061, EC 1.2.1.12). Catalysed by glyceraldehyde 3-phosphate dehydrogenase (phosphorylating): gapA (BVG79_01727).
6. D-Glyceraldehyde 3-phosphate <=> Glycerone phosphate (R01015, EC 5.3.1.1). Catalysed by triosephosphate isomerase (TIM): tpiA (BVG79_01173).
